One subsystem of SRR9205866.asm1 (Gibbons-Lab/2021_microbiome_course_data), a genome-scale metabolic model of an organism or community that the file does not name: 16 reactions and 25 genes.
The model file names no subsystems; reactions are grouped by the subsystem or pathway that their identifiers have in BiGG, VMH, KEGG or MetaCyc, so a group may be only a fragment of its pathway.

1. 3-sulfino-alanine transaminase (irreversible), EC 2.6.1.1
   3-Sulfino-L-alanine + 2-Oxoglutarate + H+ <=> 3-Sulfinopyruvate + L-Glutamate  (cytosol)
   Genes: k141_28_43 or k141_75_65
   MetaNetX MNXR94980

2. Alanyl aminopeptidase (cys-gly), EC 3.4.11.1, 3.4.11.2, 3.4.11.23, 3.4.13.-, 3.4.13.18
   Cys Gly + H2O => L-Cysteine + Glycine  (cytosol)
   Genes: k141_104_201 or k141_31_27 or k141_59_227 or k141_68_17 or (k141_63_124 and k141_94_62)
   Rhea 28783, 28784; KEGG R00899; MetaNetX MNXR95828

3. Cysteine Desulfhydrase, EC 4.4.1.1, 4.4.1.28, 4.4.1.8
   L-Cysteine + H2O => Hydrogen sulfide + Ammonium + Pyruvate  (cytosol)
   Genes: k141_114_370 or k141_28_3 or k141_75_61
   Rhea 24931, 24932; KEGG R00782; MetaNetX MNXR96994

4. Cysteine synthase, EC 2.5.1.47, 2.5.1.65
   O-Acetyl-L-serine + Hydrogen sulfide => Acetate + L-Cysteine + H+  (cytosol)
   Genes: k141_114_370 or k141_32_21 or k141_69_26
   Rhea 14829, 14830; KEGG R00897; MetaNetX MNXR97007

5. Cysteine transaminase, EC 2.6.1.1, 2.6.1.3
   2-Oxoglutarate + L-Cysteine => L-Glutamate + Mercaptopyruvate  (cytosol)
   Genes: k141_28_43 or k141_44_30 or k141_75_65
   Rhea 17441, 17442; KEGG R00895, R00896; MetaNetX MNXR96990

6. Cysteine synthase, EC 2.5.1.47, 2.5.1.65
   O-Acetyl-L-serine + Hydrogen sulfide => Acetate + L-Cysteine + H+  (cytosol)
   Genes: k141_32_21
   Rhea 14829, 14830; KEGG R00897; MetaNetX MNXR97007

7. ASPA2
   3-Sulfino-L-alanine + 2-Oxoglutarate + H+ => 3-Sulfinopyruvate + L-Glutamate  (cytosol)
   Genes: k141_44_30

8. Sulfate adenyltransferase, EC 2.7.7.4
   ATP + GTP + H2O + Sulfate => Adenosine 5'-phosphosulfate + GDP + Phosphate + Diphosphate  (cytosol)
   Genes: k141_32_32 and k141_32_33
   MetaNetX MNXR104241

9. Adenylyl-sulfate kinase, EC 2.7.1.25
   Adenosine 5'-phosphosulfate + ATP => ADP + H+ + 3'-Phosphoadenylyl sulfate  (cytosol)
   Genes: k141_32_32 or k141_32_34 or (k141_32_32 and k141_32_33)
   Rhea 24152, 24153; KEGG R00509; MetaNetX MNXR95159

10. Phosphoadenylyl-sulfate reductase (thioredoxin), EC 1.8.4.8
   3'-Phosphoadenylyl sulfate + Reduced thioredoxin => 2 H+ + Adenosine 3',5'-bisphosphate + Sulfite + Oxidized thioredoxin  (cytosol)
   Genes: k141_31_30 or k141_59_181 or k141_79_179
   KEGG R02021; MetaNetX MNXR102376

11. 3',5'-bisphosphate nucleotidase, EC 3.1.3.7, 3.1.3.97
   H2O + Adenosine 3',5'-bisphosphate => AMP + Phosphate  (cytosol)
   Genes: k141_32_36
   Rhea 10040, 10041; KEGG R00188; MetaNetX MNXR96321

12. Sulfite reductase (NADPH2), EC 1.8.1.2
   5 H+ + 3 NADPH + Sulfite => 3 H2O + Hydrogen sulfide + 3 NADP+  (cytosol)
   Genes: k141_68_164 or k141_69_80
   Rhea 13801, 13802; KEGG R00858; MetaNetX MNXR104650

13. Serine O-acetyltransferase, EC 2.3.1.30
   Acetyl-CoA + L-Serine <=> O-Acetyl-L-serine + CoA  (cytosol)
   Genes: k141_17_46 or k141_69_25
   Rhea 24560, 24561; KEGG R00586; MetaNetX MNXR104275

14. Cysteine synthase  Thiosulfate, EC 2.5.1.47, 2.5.1.49, 4.2.99.8
   O-Acetyl-L-serine + Reduced thioredoxin + Thiosulfate => Acetate + L-Cysteine + H+ + Sulfite + Oxidized thioredoxin  (cytosol)
   Genes: k141_114_370 or k141_32_21
   KEGG R04859; MetaNetX MNXR95636

15. O-acetyl-L-serine sulfhydrylase, EC 2.5.1.47
   O-Acetyl-L-serine + Thiosulfate => Acetate + S-Sulfo-L-cysteine  (cytosol)
   Genes: k141_32_21
   Rhea 30891, 30892; KEGG R03132; MetaNetX MNXR95415

16. S-sulfo-L-cysteine sulfite lyase
   2 Reduced glutathione + S-Sulfo-L-cysteine => L-Cysteine + Oxidized glutathione + H+ + Sulfite  (cytosol)
   MetaNetX MNXR104299

Genes: k141_28_43, k141_75_65, k141_32_32, k141_32_34, k141_32_33, k141_114_370, k141_32_21, k141_104_201, k141_31_27, k141_59_227, k141_68_17, k141_63_124, k141_94_62, k141_44_30, k141_32_36, k141_28_3, k141_75_61, k141_69_26, k141_31_30, k141_59_181, k141_79_179, k141_17_46, k141_69_25, k141_68_164, k141_69_80

Subsystem: Cysteine Metabolism